miBC2022_Anaerotardibacter_muris_CLA_AA_M13-draft (thh32/MiMiC2): UDP-alpha-D-galactose biosynthesis
Organism: an organism or community that the file does not name
3 reactions and 1 gene.

1. UDPglucose 4-epimerase, EC 5.1.3.2
   UDP-glucose <=> UDP-galactose  (cytosol)
   Genes: NODE_5_length_169996_cov_67.907809_112376_111297

2. UDP-N-acetyl-D-glucosamine 4-epimerase, EC 5.1.3.7
   UDP-N-acetylglucosamine <=> UDP-N-acetyl-D-galactosamine  (cytosol)
   Genes: NODE_5_length_169996_cov_67.907809_112376_111297

3. dTDPglucose 4-epimerase, EC 5.1.3.2
   dTDPglucose <=> dTDP-galactose  (cytosol)
   Genes: NODE_5_length_169996_cov_67.907809_112376_111297